# Vitamin B6 metabolism - Erythrobacter litoralis HTCC2594
KEGG pathway eli00750
Organism: Erythrobacter litoralis HTCC2594 (Prokaryotes > Bacteria > Alphaproteobacteria > Erythrobacter)
Derived from the reference map by orthology, which does not show that the pathway is active here.
Class: Metabolism > Metabolism of cofactors and vitamins

[Pyridoxal phosphate biosynthesis, erythrose-4P => pyridoxal-P (module M00124, partly present)]
1) D-Erythrose 4-phosphate <=> 4-Phospho-D-erythronate. Reaction R01825. No gene is listed for this step.
2) 4-Phospho-D-erythronate <=> 2-Oxo-3-hydroxy-4-phosphobutanoate. Reaction R04210. No gene is listed for this step.
3) 2-Oxo-3-hydroxy-4-phosphobutanoate <=> O-Phospho-4-hydroxy-L-threonine. O-Phospho-4-hydroxy-L-threonine + 2-Oxoglutarate <=> 2-Oxo-3-hydroxy-4-phosphobutanoate + L-Glutamate (R05085, EC 2.6.1.52). Catalysed by phosphoserine aminotransferase: ELI_01955.
4) O-Phospho-4-hydroxy-L-threonine => 2-Amino-3-oxo-4-phosphonooxybutyrate. O-Phospho-4-hydroxy-L-threonine + NAD+ <=> 2-Amino-3-oxo-4-phosphonooxybutyrate + NADH + H+ (R05681, EC 1.1.1.262). Catalysed by 4-hydroxythreonine-4-phosphate dehydrogenase: ELI_08895.
5) 2-Amino-3-oxo-4-phosphonooxybutyrate => 3-Amino-2-oxopropyl phosphate. 2-Amino-3-oxo-4-phosphonooxybutyrate <=> 3-Amino-2-oxopropyl phosphate + CO2 (R07406, EC 1.1.1.262). Catalysed by 4-hydroxythreonine-4-phosphate dehydrogenase: ELI_08895.
6) 3-Amino-2-oxopropyl phosphate => Pyridoxine phosphate. 3-Amino-2-oxopropyl phosphate + 1-Deoxy-D-xylulose 5-phosphate <=> Pyridoxine phosphate + Orthophosphate + 2 H2O (R05838, EC 2.6.99.2). Catalysed by pyridoxine 5-phosphate synthase: ELI_02715.
7) Pyridoxine phosphate => Pyridoxal phosphate. Pyridoxine phosphate + Oxygen <=> Hydrogen peroxide + Pyridoxal phosphate (R00278, EC 1.4.3.5). Catalysed by pyridoxamine 5'-phosphate oxidase: ELI_02990, ELI_13435.

[Further reactions]
  O-Phospho-4-hydroxy-L-threonine => 4-Hydroxy-L-threonine. O-Phospho-4-hydroxy-L-threonine + H2O <=> 4-Hydroxy-L-threonine + Orthophosphate (R05086, EC 4.2.3.1). Catalysed by threonine synthase: ELI_02760.
  Pyridoxine <=> Pyridoxal. Pyridoxine + Oxygen <=> Pyridoxal + Hydrogen peroxide (R01711, EC 1.4.3.5). Catalysed by pyridoxamine 5'-phosphate oxidase: ELI_02990, ELI_13435.
  Pyridoxamine phosphate => Pyridoxal phosphate. Pyridoxamine phosphate + H2O + Oxygen <=> Pyridoxal phosphate + Ammonia + Hydrogen peroxide (R00277, EC 1.4.3.5). Catalysed by pyridoxamine 5'-phosphate oxidase: ELI_02990, ELI_13435.
  Pyridoxamine <=> Pyridoxal. Pyridoxamine + H2O + Oxygen <=> Pyridoxal + Ammonia + Hydrogen peroxide (R01710, EC 1.4.3.5). Catalysed by pyridoxamine 5'-phosphate oxidase: ELI_02990, ELI_13435.

[Compounds on the reference map, across all species]
Pyridoxal phosphate; L-Glutamine; D-Ribose 5-phosphate; D-Glyceraldehyde 3-phosphate; Succinate semialdehyde; Pyridoxal; Glycolaldehyde; D-Erythrose 4-phosphate; Pyridoxine; Pyridoxamine; Pyridoxine phosphate; Pyridoxamine phosphate; 4-Pyridoxate; 4-Pyridoxolactone; 2-(Acetamidomethylene)succinate; 3-Hydroxy-2-methylpyridine-5-carboxylate; 4-Phospho-D-erythronate; 2-(Hydroxymethyl)-4-oxobutanoate; 3-Hydroxy-2-methylpyridine-4,5-dicarboxylate; 2-(Hydroxymethyl)-3-(acetamidomethylene)succinate; 3-Hydroxy-4-hydroxymethyl-2-methylpyridine-5-carboxylate; 2-Methyl-3-hydroxy-5-formylpyridine-4-carboxylate; Isopyridoxal; 5-Pyridoxolactone; 2-Oxo-3-hydroxy-4-phosphobutanoate; O-Phospho-4-hydroxy-L-threonine; 4-Hydroxy-L-threonine; 2-Amino-3-oxo-4-phosphonooxybutyrate; 3-Amino-2-oxopropyl phosphate

[Related pathways]
  Glycolysis / Gluconeogenesis; Pentose phosphate pathway; Glyoxylate and dicarboxylate metabolism; Butanoate metabolism; Thiamine metabolism
